Citrate cycle (TCA cycle) - Synechococcus sp. WH 8101
KEGG pathway synu00020
Organism: Synechococcus sp. WH 8101 (Prokaryotes > Bacteria > Cyanobacteriota > Synechococcus)
Genes are placed on KEGG's reference pathway by orthology. The organism may not use every step.
Only part of this genome's gene assignments is listed here.
Class: Metabolism > Carbohydrate metabolism

The citrate cycle (TCA cycle, Krebs cycle) is an important aerobic pathway for the final steps of the oxidation of carbohydrates and fatty acids. The cycle starts with acetyl-CoA, the activated form of acetate, derived from glycolysis and pyruvate oxidation for carbohydrates and from beta oxidation of fatty acids. The two-carbon acetyl group in acetyl-CoA is transferred to the four-carbon compound of oxaloacetate to form the six-carbon compound of citrate. In a series of reactions two carbons in citrate are oxidized to CO2 and the reaction pathway supplies NADH for use in the oxidative phosphorylation and other metabolic processes. The pathway also supplies important precursor metabolites including 2-oxoglutarate. At the end of the cycle the remaining four-carbon part is transformed back to oxaloacetate. According to the genome sequence data, many organisms seem to lack genes for the full cycle, but contain genes for specific segments.

Reactions:
Acetyl-CoA + Oxaloacetate <=> Citrate. Citrate + CoA <=> Acetyl-CoA + H2O + Oxaloacetate (R00351, EC 2.3.3.5). Catalysed by 2-methylcitrate synthase: SynWH8101_2621.

Modules complete in this genome:
Citrate cycle, first carbon oxidation, oxaloacetate => 2-oxoglutarate (M00010)
